flavin biosynthesis I (bacteria and plants) in an organism or community that the file does not name
Subsystem of iMb5G_B1 (SBRG/bigg_models_data), a genome-scale metabolic model of an organism or community that the file does not name. It holds 8 reactions and 7 genes.

- D-ribulose 5-phosphate -> H+ + formate + 1-deoxy-L-glycero-tetrulose 4-phosphate in the cytoplasm. 3,4-dihydroxy-2-butanone-4-phosphate synthase (EC 4.1.99.12), encoded by METBU_RS0110105.
- 1-deoxy-L-glycero-tetrulose 4-phosphate + 5-amino-6-(D-ribitylamino)uracil -> 2 H2O + H+ + phosphate + 6,7-dimethyl-8-(1-D-ribityl)lumazine in the cytoplasm. 6,7-dimethyl-8-ribityllumazine synthase (EC 2.5.1.78), encoded by METBU_RS0110100.
- H+ + 2 6,7-dimethyl-8-(1-D-ribityl)lumazine -> 5-amino-6-(D-ribitylamino)uracil + riboflavin in the cytoplasm. riboflavin synthase (EC 2.5.1.9), encoded by METBU_RS0110110.
- 3 H2O + GTP -> 2 H+ + formate + diphosphate + 2,5-diamino-6-(5-phospho-D-ribosylamino)pyrimidin-4(3H)-one in the cytoplasm. gtp cyclohydrolase II (EC 3.5.4.25), encoded by (METBU_RS0111810) or (METBU_RS24700) or (METBU_RS0110105).
- H2O + 2,5-diamino-6-(5-phospho-D-ribosylamino)pyrimidin-4(3H)-one -> ammonia + 5-amino-6-(5-phospho-D-ribosylamino)uracil in the cytoplasm. diaminohydroxyphosphoribosylaminopyrimidine deaminase (EC 3.5.4.26), encoded by METBU_RS0110115.
- H+ + NADPH + 5-amino-6-(5-phospho-D-ribosylamino)uracil -> NADP+ + 5-amino-6-(5-phospho-D-ribitylamino)uracil in the cytoplasm. 5-amino-6-(5-phosphoribosylamino)uracil reductase (EC 1.1.1.193), encoded by METBU_RS0110115.
- H2O + 5-amino-6-(5-phospho-D-ribitylamino)uracil -> phosphate + 5-amino-6-(D-ribitylamino)uracil in the cytoplasm. pyrimidine phosphatase (EC 3.1.3.-, 3.1.3.104), no gene assigned.
- H+ + ATP + FMN -> diphosphate + FAD in the cytoplasm. fad synthetase (EC 2.7.7.2), encoded by METBU_RS0118475.

Genes: METBU_RS0110105, METBU_RS0110100, METBU_RS0111810, METBU_RS24700, METBU_RS0110115, METBU_RS0110110, METBU_RS0118475